# Biosynthesis of secondary metabolites - Burkholderia thailandensis E254 (part 1 of 3)
KEGG pathway bthe01110
Organism: Burkholderia thailandensis E254 (Prokaryotes > Bacteria > Betaproteobacteria > Burkholderia)
Derived from the reference map by orthology, which does not show that the pathway is active here.
Class: Pathway map

Valine/isoleucine biosynthesis, pyruvate => valine / 2-oxobutanoate => isoleucine (module M00019, complete in this genome)
1) Pyruvate <=> (S)-2-Acetolactate. (S)-2-Acetolactate + CO2 <=> 2 Pyruvate (R00226, EC 2.2.1.6). Catalysed by acetolactate synthase I/II/III large subunit: ilvB (BTN_2057), BTN_3429, BTN_4397, BTN_5277, BTN_935; acetolactate synthase I/III small subunit: ilvN (BTN_2058).
2) (S)-2-Acetolactate <=> 3-Hydroxy-3-methyl-2-oxobutanoic acid (R05071, EC 1.1.1.86). Catalysed by ketol-acid reductoisomerase: ilvC (BTN_2059), BTN_4500.
3) 3-Hydroxy-3-methyl-2-oxobutanoic acid <=> (R)-2,3-Dihydroxy-3-methylbutanoate. (R)-2,3-Dihydroxy-3-methylbutanoate + NADP+ <=> 3-Hydroxy-3-methyl-2-oxobutanoic acid + NADPH + H+ (R04440, EC 1.1.1.86). Catalysed by ketol-acid reductoisomerase: ilvC, BTN_4500.
Alternative to steps 2-3: (S)-2-Acetolactate => (R)-2,3-Dihydroxy-3-methylbutanoate. (R)-2,3-Dihydroxy-3-methylbutanoate + NADP+ <=> (S)-2-Acetolactate + NADPH + H+ (R04439, EC 1.1.1.86). Catalysed by ketol-acid reductoisomerase: ilvC, BTN_4500.
4) (R)-2,3-Dihydroxy-3-methylbutanoate <=> 3-Methyl-2-oxobutanoic acid. (R)-2,3-Dihydroxy-3-methylbutanoate <=> 3-Methyl-2-oxobutanoic acid + H2O (R04441, EC 4.2.1.9). Catalysed by dihydroxy-acid dehydratase: ilvD (BTN_1838).
5) 3-Methyl-2-oxobutanoic acid <=> L-Valine. L-Valine + 2-Oxoglutarate <=> 3-Methyl-2-oxobutanoic acid + L-Glutamate (R01214, EC 2.6.1.42). Catalysed by branched-chain amino acid aminotransferase: ilvE (BTN_1668), ilvE (BTN_5349).
6) New starting compound: 2-Oxobutanoate <=> (S)-2-Aceto-2-hydroxybutanoate. Pyruvate + 2-Oxobutanoate <=> (S)-2-Aceto-2-hydroxybutanoate + CO2 (R08648, EC 2.2.1.6). Catalysed by acetolactate synthase I/II/III large subunit: ilvB, BTN_3429, BTN_4397, BTN_5277, BTN_935; acetolactate synthase I/III small subunit: ilvN.
7) (S)-2-Aceto-2-hydroxybutanoate <=> (R)-3-Hydroxy-3-methyl-2-oxopentanoate (R05069, EC 1.1.1.86). Catalysed by ketol-acid reductoisomerase: ilvC, BTN_4500.
8) (R)-3-Hydroxy-3-methyl-2-oxopentanoate <=> (R)-2,3-Dihydroxy-3-methylpentanoate. (R)-2,3-Dihydroxy-3-methylpentanoate + NADP+ <=> (R)-3-Hydroxy-3-methyl-2-oxopentanoate + NADPH + H+ (R05068, EC 1.1.1.86). Catalysed by ketol-acid reductoisomerase: ilvC, BTN_4500.
9) (R)-2,3-Dihydroxy-3-methylpentanoate <=> (S)-3-Methyl-2-oxopentanoic acid. (R)-2,3-Dihydroxy-3-methylpentanoate <=> (S)-3-Methyl-2-oxopentanoic acid + H2O (R05070, EC 4.2.1.9). Catalysed by dihydroxy-acid dehydratase: ilvD.
10) (S)-3-Methyl-2-oxopentanoic acid <=> L-Isoleucine. L-Isoleucine + 2-Oxoglutarate <=> (S)-3-Methyl-2-oxopentanoic acid + L-Glutamate (R02199, EC 2.6.1.42). Catalysed by branched-chain amino acid aminotransferase: ilvE.

Heme biosynthesis, plants and bacteria, glutamate => heme (module M00121, complete in this genome)
1) L-Glutamate <=> L-Glutamyl-tRNA(Glu). tRNA(Glu) + L-Glutamate + ATP <=> L-Glutamyl-tRNA(Glu) + Diphosphate + AMP (R05578, EC 6.1.1.17). Catalysed by glutamyl-tRNA synthetase: gltX (BTN_3099).
2) L-Glutamyl-tRNA(Glu) <=> (S)-4-Amino-5-oxopentanoate. L-Glutamyl-tRNA(Glu) + NADPH + H+ <=> (S)-4-Amino-5-oxopentanoate + tRNA(Glu) + NADP+ (R04109, EC 1.2.1.70). Catalysed by glutamyl-tRNA reductase: hemA (BTN_630).
3) (S)-4-Amino-5-oxopentanoate <=> 5-Aminolevulinate. 5-Aminolevulinate <=> (S)-4-Amino-5-oxopentanoate (R02272, EC 5.4.3.8). Catalysed by glutamate-1-semialdehyde 2,1-aminomutase: hemL (BTN_176), BTN_4663.
4) 5-Aminolevulinate <=> Porphobilinogen. 2 5-Aminolevulinate <=> Porphobilinogen + 2 H2O (R00036, EC 4.2.1.24). Catalysed by porphobilinogen synthase: BTN_743.
5) Porphobilinogen <=> Hydroxymethylbilane. 4 Porphobilinogen + H2O <=> Hydroxymethylbilane + 4 Ammonia (R00084, EC 2.5.1.61). Catalysed by hydroxymethylbilane synthase: hemC (BTN_1882).
6) Hydroxymethylbilane <=> Uroporphyrinogen III. Hydroxymethylbilane <=> Uroporphyrinogen III + H2O (R03165, EC 4.2.1.75). Catalysed by uroporphyrinogen III methyltransferase / synthase: BTN_1883.
7) Uroporphyrinogen III <=> Coproporphyrinogen III. Uroporphyrinogen III <=> Coproporphyrinogen III + 4 CO2 (R03197, EC 4.1.1.37). Catalysed by uroporphyrinogen decarboxylase: hemE (BTN_984).
8) Coproporphyrinogen III <=> Protoporphyrinogen IX. Coproporphyrinogen III + Oxygen <=> Protoporphyrinogen IX + 2 CO2 + 2 H2O (R03220, EC 1.3.3.3). Catalysed by coproporphyrinogen III oxidase: BTN_2023. Alternatively: Coproporphyrinogen III + 2 S-Adenosyl-L-methionine <=> Protoporphyrinogen IX + 2 CO2 + 2 L-Methionine + 2 5'-Deoxyadenosine (R06895, EC 1.3.98.3). Catalysed by oxygen-independent coproporphyrinogen III oxidase: hemN (BTN_205), hemN (BTN_3284).
9) Protoporphyrinogen IX => Protoporphyrin. Protoporphyrinogen IX + 3 Acceptor <=> Protoporphyrin + 3 Reduced acceptor (R12605, EC 1.3.99.-). Catalysed by protoporphyrinogen IX oxidase: BTN_4609, BTN_480.
10) Protoporphyrin <=> Heme. Protoporphyrin + Fe2+ <=> Heme + 2 H+ (R00310, EC 4.98.1.1). Catalysed by protoporphyrin/coproporphyrin ferrochelatase: hemH (BTN_392).

Histidine biosynthesis, PRPP => histidine (module M00026, complete in this genome)
1) 5-Phospho-alpha-D-ribose 1-diphosphate <=> 1-(5-Phospho-D-ribosyl)-ATP. 1-(5-Phospho-D-ribosyl)-ATP + Diphosphate <=> ATP + 5-Phospho-alpha-D-ribose 1-diphosphate (R01071, EC 2.4.2.17). Catalysed by ATP phosphoribosyltransferase: hisG (BTN_699); ATP phosphoribosyltransferase regulatory subunit: hisZ (BTN_2847).
2) 1-(5-Phospho-D-ribosyl)-ATP <=> Phosphoribosyl-AMP. 1-(5-Phospho-D-ribosyl)-ATP + H2O <=> Phosphoribosyl-AMP + Diphosphate (R04035, EC 3.6.1.31). Catalysed by phosphoribosyl-ATP pyrophosphohydrolase: hisE (BTN_690).
3) Phosphoribosyl-AMP <=> 5-(5-Phospho-D-ribosylaminoformimino)-1-(5-phosphoribosyl)-imidazole-4-carboxamide. Phosphoribosyl-AMP + H2O <=> 5-(5-Phospho-D-ribosylaminoformimino)-1-(5-phosphoribosyl)-imidazole-4-carboxamide (R04037, EC 3.5.4.19). Catalysed by phosphoribosyl-AMP cyclohydrolase: BTN_691.
4) 5-(5-Phospho-D-ribosylaminoformimino)-1-(5-phosphoribosyl)-imidazole-4-carboxamide <=> N-(5'-Phospho-D-1'-ribulosylformimino)-5-amino-1-(5''-phospho-D-ribosyl)-4-imidazolecarboxamide (R04640, EC 5.3.1.16). Catalysed by phosphoribosylformimino-5-aminoimidazole carboxamide ribotide isomerase: hisA (BTN_693).
5) N-(5'-Phospho-D-1'-ribulosylformimino)-5-amino-1-(5''-phospho-D-ribosyl)-4-imidazolecarboxamide <=> D-erythro-1-(Imidazol-4-yl)glycerol 3-phosphate. N-(5'-Phospho-D-1'-ribulosylformimino)-5-amino-1-(5''-phospho-D-ribosyl)-4-imidazolecarboxamide + L-Glutamine <=> D-erythro-1-(Imidazol-4-yl)glycerol 3-phosphate + 1-(5'-Phosphoribosyl)-5-amino-4-imidazolecarboxamide + L-Glutamate (R04558, EC 4.3.2.10). Catalysed by imidazole glycerol-phosphate synthase subunit HisF: hisF (BTN_692); imidazole glycerol-phosphate synthase subunit HisH: hisH (BTN_694).
6) D-erythro-1-(Imidazol-4-yl)glycerol 3-phosphate <=> 3-(Imidazol-4-yl)-2-oxopropyl phosphate. D-erythro-1-(Imidazol-4-yl)glycerol 3-phosphate <=> 3-(Imidazol-4-yl)-2-oxopropyl phosphate + H2O (R03457, EC 4.2.1.19). Catalysed by imidazoleglycerol-phosphate dehydratase: BTN_696.
7) 3-(Imidazol-4-yl)-2-oxopropyl phosphate <=> L-Histidinol phosphate. L-Histidinol phosphate + 2-Oxoglutarate <=> 3-(Imidazol-4-yl)-2-oxopropyl phosphate + L-Glutamate (R03243, EC 2.6.1.9). Catalysed by histidinol-phosphate aminotransferase: hisC (BTN_1483), hisC (BTN_697).
8) L-Histidinol phosphate <=> L-Histidinol. Reaction R03013. No gene is listed for this step.
9) L-Histidinol <=> L-Histidinal. L-Histidinol + NAD+ <=> L-Histidinal + NADH + H+ (R03012, EC 1.1.1.23). Catalysed by histidinol dehydrogenase: hisD (BTN_698).
10) L-Histidinal <=> L-Histidine. L-Histidinal + H2O + NAD+ <=> L-Histidine + NADH + H+ (R01163, EC 1.1.1.23). Catalysed by histidinol dehydrogenase: hisD.

Ubiquinone biosynthesis, prokaryotes, chorismate (+ polyprenyl-PP) => ubiquinol (module M00117, complete in this genome)
1) Chorismate <=> 4-Hydroxybenzoate. 4-Hydroxybenzoate + Pyruvate <=> Chorismate (R01302, EC 4.1.3.40). Catalysed by chorismate lyase: BTN_1965.
2) 4-Hydroxybenzoate + all-trans-Polyprenyl diphosphate <=> 4-Hydroxy-3-polyprenylbenzoate. all-trans-Polyprenyl diphosphate + 4-Hydroxybenzoate <=> 4-Hydroxy-3-polyprenylbenzoate + Diphosphate (R05000, EC 2.5.1.39). Catalysed by 4-hydroxybenzoate polyprenyltransferase: ubiA (BTN_409).
3) 4-Hydroxy-3-polyprenylbenzoate <=> 2-Polyprenylphenol. 2-Polyprenylphenol + CO2 <=> 4-Hydroxy-3-polyprenylbenzoate (R04985, EC 4.1.1.98). Catalysed by 4-hydroxy-3-polyprenylbenzoate decarboxylase: ubiD (BTN_187); flavin prenyltransferase: BTN_634.
4) 2-Polyprenylphenol <=> 2-Polyprenyl-6-hydroxyphenol. 2-Polyprenylphenol + NADPH + H+ + Oxygen <=> 2-Polyprenyl-6-hydroxyphenol + NADP+ + H2O (R08768, EC 1.14.13.240). Catalysed by 2-polyprenylphenol 6-hydroxylase: BTN_618.
5) 2-Polyprenyl-6-hydroxyphenol <=> 2-Polyprenyl-6-methoxyphenol. 2-Polyprenyl-6-hydroxyphenol + S-Adenosyl-L-methionine <=> 2-Polyprenyl-6-methoxyphenol + S-Adenosyl-L-homocysteine (R08769, EC 2.1.1.222). Catalysed by 2-polyprenyl-6-hydroxyphenyl methylase / 3-demethylubiquinone-9 3-methyltransferase: ubiG (BTN_85).
6) 2-Polyprenyl-6-methoxyphenol <=> 2-Methoxy-6-all-trans-polyprenyl-1,4-benzoquinol. 2-Polyprenyl-6-methoxyphenol + Oxygen <=> 2-Methoxy-6-all-trans-polyprenyl-1,4-benzoquinol + H2O (R12658, EC 1.14.13.-). Catalysed by 2-octaprenyl-6-methoxyphenol hydroxylase: BTN_442.
7) 2-Methoxy-6-all-trans-polyprenyl-1,4-benzoquinol <=> 5-Methoxy-2-methyl-3-(all-trans-polyprenyl)benzene-1,4-diol. S-Adenosyl-L-methionine + 2-Methoxy-6-all-trans-polyprenyl-1,4-benzoquinol <=> S-Adenosyl-L-homocysteine + 5-Methoxy-2-methyl-3-(all-trans-polyprenyl)benzene-1,4-diol (R09737, EC 2.1.1.201). Catalysed by demethylmenaquinone methyltransferase / 2-methoxy-6-polyprenyl-1,4-benzoquinol methylase: BTN_1566.
8) 5-Methoxy-2-methyl-3-(all-trans-polyprenyl)benzene-1,4-diol <=> 3-Demethylubiquinol. 5-Methoxy-2-methyl-3-(all-trans-polyprenyl)benzene-1,4-diol + Reduced acceptor + Oxygen <=> 3-Demethylubiquinol + Acceptor + H2O (R12067, EC 1.14.99.60). Catalysed by 3-demethoxyubiquinol 3-hydroxylase: BTN_585.
9) 3-Demethylubiquinol <=> Ubiquinol. S-Adenosyl-L-methionine + 3-Demethylubiquinol <=> S-Adenosyl-L-homocysteine + Ubiquinol (R12657, EC 2.1.1.64). Catalysed by 2-polyprenyl-6-hydroxyphenyl methylase / 3-demethylubiquinone-9 3-methyltransferase: ubiG.

Ubiquinone biosynthesis, O2-independent, prokaryotes, chorismate (+ polyprenyl-PP) => ubiquinol (module M00989, complete in this genome)
1) Chorismate <=> 4-Hydroxybenzoate. Reaction R01302 (BTN_1965), as in step 1 of module M00117.
2) 4-Hydroxybenzoate + all-trans-Polyprenyl diphosphate <=> 4-Hydroxy-3-polyprenylbenzoate. Reaction R05000 (ubiA), as in step 2 of module M00117.
3) 4-Hydroxy-3-polyprenylbenzoate <=> 2-Polyprenylphenol. Reaction R04985 (ubiD, BTN_634), as in step 3 of module M00117.
4) 2-Polyprenylphenol <=> 2-Polyprenyl-6-hydroxyphenol. 2-Polyprenylphenol + Prephenate + Acceptor <=> 2-Polyprenyl-6-hydroxyphenol + Phenylpyruvate + CO2 + Reduced acceptor (R13439, EC 1.97.1.15). Catalysed by 2-(all-trans-polyprenyl)phenol 6-hydroxylase (prephenate) UbiU: BTN_3280; 2-(all-trans-polyprenyl)phenol 6-hydroxylase (prephenate) UbiV: BTN_3279.
5) 2-Polyprenyl-6-hydroxyphenol <=> 2-Polyprenyl-6-methoxyphenol. Reaction R08769 (ubiG), as in step 5 of module M00117.
6) 2-Polyprenyl-6-methoxyphenol <=> 2-Methoxy-6-all-trans-polyprenyl-1,4-benzoquinol. 2-Polyprenyl-6-methoxyphenol + Prephenate + Acceptor <=> 2-Methoxy-6-all-trans-polyprenyl-1,4-benzoquinol + Phenylpyruvate + CO2 + Reduced acceptor (R13440, EC 1.97.1.15). Catalysed by 2-(all-trans-polyprenyl)phenol 6-hydroxylase (prephenate) UbiU: BTN_3280; 2-(all-trans-polyprenyl)phenol 6-hydroxylase (prephenate) UbiV: BTN_3279.
7) 2-Methoxy-6-all-trans-polyprenyl-1,4-benzoquinol <=> 5-Methoxy-2-methyl-3-(all-trans-polyprenyl)benzene-1,4-diol. Reaction R09737 (BTN_1566), as in step 7 of module M00117.
8) 5-Methoxy-2-methyl-3-(all-trans-polyprenyl)benzene-1,4-diol <=> 3-Demethylubiquinol. 5-Methoxy-2-methyl-3-(all-trans-polyprenyl)benzene-1,4-diol + Prephenate + Acceptor <=> 3-Demethylubiquinol + Phenylpyruvate + CO2 + Reduced acceptor (R13441, EC 1.97.1.15). Catalysed by 2-(all-trans-polyprenyl)phenol 6-hydroxylase (prephenate) UbiU: BTN_3280; 2-(all-trans-polyprenyl)phenol 6-hydroxylase (prephenate) UbiV: BTN_3279.
9) 3-Demethylubiquinol <=> Ubiquinol. Reaction R12657 (ubiG), as in step 9 of module M00117.

Shikimate pathway, phosphoenolpyruvate + erythrose-4P => chorismate (module M00022, complete in this genome)
1) Phosphoenolpyruvate + D-Erythrose 4-phosphate <=> 2-Dehydro-3-deoxy-D-arabino-heptonate 7-phosphate. Phosphoenolpyruvate + D-Erythrose 4-phosphate + H2O <=> 2-Dehydro-3-deoxy-D-arabino-heptonate 7-phosphate + Orthophosphate (R01826, EC 2.5.1.54). Catalysed by 3-deoxy-7-phosphoheptulonate synthase: BTN_3805, BTN_400.
2) 2-Dehydro-3-deoxy-D-arabino-heptonate 7-phosphate <=> 3-Dehydroquinate. 2-Dehydro-3-deoxy-D-arabino-heptonate 7-phosphate <=> 3-Dehydroquinate + Orthophosphate (R03083, EC 4.2.3.4). Catalysed by 3-dehydroquinate synthase: aroB (BTN_727).
3) 3-Dehydroquinate <=> 3-Dehydroshikimate. 3-Dehydroquinate <=> 3-Dehydroshikimate + H2O (R03084, EC 4.2.1.10). Catalysed by 3-dehydroquinate dehydratase II: aroQ (BTN_4464), aroQ (BTN_528).
4) 3-Dehydroshikimate <=> Shikimate. Shikimate + NADP+ <=> 3-Dehydroshikimate + NADPH + H+ (R02413, EC 1.1.1.25). Catalysed by shikimate dehydrogenase: aroE (BTN_522).
5) Shikimate <=> Shikimate 3-phosphate. ATP + Shikimate <=> ADP + Shikimate 3-phosphate (R02412, EC 2.7.1.71). Catalysed by shikimate kinase: BTN_728.
6) Shikimate 3-phosphate <=> 5-O-(1-Carboxyvinyl)-3-phosphoshikimate. Phosphoenolpyruvate + Shikimate 3-phosphate <=> Orthophosphate + 5-O-(1-Carboxyvinyl)-3-phosphoshikimate (R03460, EC 2.5.1.19). Catalysed by 3-phosphoshikimate 1-carboxyvinyltransferase: aroA (BTN_79).
7) 5-O-(1-Carboxyvinyl)-3-phosphoshikimate <=> Chorismate. 5-O-(1-Carboxyvinyl)-3-phosphoshikimate <=> Chorismate + Orthophosphate (R01714, EC 4.2.3.5). Catalysed by chorismate synthase: aroC (BTN_2485).

Tryptophan biosynthesis, chorismate => tryptophan (module M00023, complete in this genome)
1) Chorismate <=> Anthranilate. Chorismate + Ammonia <=> Anthranilate + Pyruvate + H2O (R00985, EC 4.1.3.27). Catalysed by anthranilate synthase component I: trpE (BTN_609); anthranilate synthase component II: BTN_610. Alternatively: Chorismate + L-Glutamine <=> Anthranilate + Pyruvate + L-Glutamate (R00986, EC 4.1.3.27). Catalysed by anthranilate synthase component I: trpE; anthranilate synthase component II: BTN_610.
2) Anthranilate <=> N-(5-Phospho-D-ribosyl)anthranilate. N-(5-Phospho-D-ribosyl)anthranilate + Diphosphate <=> Anthranilate + 5-Phospho-alpha-D-ribose 1-diphosphate (R01073, EC 2.4.2.18). Catalysed by anthranilate phosphoribosyltransferase: trpD (BTN_611).
3) N-(5-Phospho-D-ribosyl)anthranilate <=> 1-(2-Carboxyphenylamino)-1-deoxy-D-ribulose 5-phosphate (R03509, EC 5.3.1.24). Catalysed by phosphoribosylanthranilate isomerase: BTN_5457.
4) 1-(2-Carboxyphenylamino)-1-deoxy-D-ribulose 5-phosphate <=> Indoleglycerol phosphate. 1-(2-Carboxyphenylamino)-1-deoxy-D-ribulose 5-phosphate <=> Indoleglycerol phosphate + CO2 + H2O (R03508, EC 4.1.1.48). Catalysed by indole-3-glycerol phosphate synthase: BTN_612.
5) Indoleglycerol phosphate <=> L-Tryptophan. L-Serine + Indoleglycerol phosphate <=> L-Tryptophan + D-Glyceraldehyde 3-phosphate + H2O (R02722, EC 4.2.1.20). Catalysed by tryptophan synthase alpha chain: trpA (BTN_5460); tryptophan synthase beta chain: trpB (BTN_5458).

Glyoxylate cycle (module M00012, complete in this genome)
1) Acetyl-CoA + Oxaloacetate <=> Citrate. Citrate + CoA <=> Acetyl-CoA + H2O + Oxaloacetate (R00351, EC 2.3.3.1, 2.3.3.5). Catalysed by citrate synthase: BTN_1760, gltA (BTN_5444); 2-methylcitrate synthase: BTN_4598.
2) Citrate <=> cis-Aconitate. Citrate <=> cis-Aconitate + H2O (R01325, EC 4.2.1.3). Catalysed by aconitate hydratase A / 2-methylisocitrate dehydratase: acnA (BTN_5433).
3) cis-Aconitate <=> Isocitrate. Isocitrate <=> cis-Aconitate + H2O (R01900, EC 4.2.1.3). Catalysed by aconitate hydratase A / 2-methylisocitrate dehydratase: acnA.
4) Isocitrate <=> Glyoxylate. Isocitrate <=> Succinate + Glyoxylate (R00479, EC 4.1.3.1). Catalysed by isocitrate/methylisocitrate lyase: aceA (BTN_3085).
5) Acetyl-CoA + Glyoxylate <=> (S)-Malate. (S)-Malate + CoA <=> Acetyl-CoA + H2O + Glyoxylate (R00472, EC 2.3.3.9). Catalysed by malate synthase: aceB (BTN_3089), glcB (BTN_4467).
6) (S)-Malate <=> Oxaloacetate. (S)-Malate + NAD+ <=> Oxaloacetate + NADH + H+ (R00342, EC 1.1.1.37). Catalysed by malate dehydrogenase: mdh (BTN_4028), mdh (BTN_5437).

Threonine biosynthesis, aspartate => homoserine => threonine (module M00018, complete in this genome)
1) L-Aspartate <=> 4-Phospho-L-aspartate. ATP + L-Aspartate <=> ADP + 4-Phospho-L-aspartate (R00480, EC 2.7.2.4). Catalysed by aspartate kinase: BTN_3138.
2) 4-Phospho-L-aspartate <=> L-Aspartate 4-semialdehyde. L-Aspartate 4-semialdehyde + Orthophosphate + NADP+ <=> 4-Phospho-L-aspartate + NADPH + H+ (R02291, EC 1.2.1.11). Catalysed by aspartate-semialdehyde dehydrogenase: asd (BTN_5454).
3) L-Aspartate 4-semialdehyde <=> L-Homoserine. L-Homoserine + NAD+ <=> L-Aspartate 4-semialdehyde + NADH + H+ (R01773, EC 1.1.1.3). Catalysed by homoserine dehydrogenase: BTN_2892. Alternatively: L-Homoserine + NADP+ <=> L-Aspartate 4-semialdehyde + NADPH + H+ (R01775, EC 1.1.1.3). Catalysed by homoserine dehydrogenase: BTN_2892.
4) L-Homoserine <=> O-Phospho-L-homoserine. ATP + L-Homoserine <=> ADP + O-Phospho-L-homoserine (R01771, EC 2.7.1.39). Catalysed by homoserine kinase type II: thrB (BTN_5382).
5) O-Phospho-L-homoserine <=> L-Threonine. O-Phospho-L-homoserine + H2O <=> L-Threonine + Orthophosphate (R01466, EC 4.2.3.1). Catalysed by threonine synthase: thrC (BTN_2891).

Pantothenate biosynthesis, valine/L-aspartate => pantothenate (module M00119, complete in this genome)
1) L-Valine <=> 3-Methyl-2-oxobutanoic acid. Reaction R01214 (ilvE), as in step 5 of module M00019.
2) 3-Methyl-2-oxobutanoic acid <=> 2-Dehydropantoate. 5,10-Methylenetetrahydrofolate + 3-Methyl-2-oxobutanoic acid + H2O <=> Tetrahydrofolate + 2-Dehydropantoate (R01226, EC 2.1.2.11). Catalysed by 3-methyl-2-oxobutanoate hydroxymethyltransferase: panB (BTN_385).
3) 2-Dehydropantoate <=> (R)-Pantoate. (R)-Pantoate + NADP+ <=> 2-Dehydropantoate + NADPH + H+ (R02472, EC 1.1.1.169). Catalysed by 2-dehydropantoate 2-reductase: BTN_1715, BTN_1756, BTN_2971.
4) New starting compound: L-Aspartate <=> beta-Alanine. L-Aspartate <=> beta-Alanine + CO2 (R00489, EC 4.1.1.11). Catalysed by aspartate 1-decarboxylase: panD (BTN_1858).
5) (R)-Pantoate + beta-Alanine <=> Pantothenate. ATP + (R)-Pantoate + beta-Alanine <=> AMP + Diphosphate + Pantothenate (R02473, EC 6.3.2.1). Catalysed by pantoate--beta-alanine ligase: panC (BTN_1859).

Leucine biosynthesis, 2-oxoisovalerate => 2-oxoisocaproate (module M00432, complete in this genome)
1) 3-Methyl-2-oxobutanoic acid + Acetyl-CoA <=> alpha-Isopropylmalate. alpha-Isopropylmalate + CoA <=> Acetyl-CoA + 3-Methyl-2-oxobutanoic acid + H2O (R01213, EC 2.3.3.13). Catalysed by 2-isopropylmalate synthase: leuA (BTN_1472), leuA (BTN_2062).
2) alpha-Isopropylmalate <=> (2R,3S)-3-Isopropylmalate. alpha-Isopropylmalate <=> 2-Isopropylmaleate + H2O (R03968, EC 4.2.1.33). Catalysed by 3-isopropylmalate/(R)-2-methylmalate dehydratase large subunit: leuC (BTN_5450); 3-isopropylmalate/(R)-2-methylmalate dehydratase small subunit: leuD (BTN_5452). Then: (2R,3S)-3-Isopropylmalate <=> 2-Isopropylmaleate + H2O (R04001, EC 4.2.1.33). Catalysed by 3-isopropylmalate/(R)-2-methylmalate dehydratase large subunit: leuC; 3-isopropylmalate/(R)-2-methylmalate dehydratase small subunit: leuD.
3) (2R,3S)-3-Isopropylmalate => 4-Methyl-2-oxopentanoate. (2R,3S)-3-Isopropylmalate + NAD+ <=> (2S)-2-Isopropyl-3-oxosuccinate + NADH + H+ (R04426, EC 1.1.1.85). Catalysed by 3-isopropylmalate dehydrogenase: leuB (BTN_5453). Then: 4-Methyl-2-oxopentanoate + CO2 <=> (2S)-2-Isopropyl-3-oxosuccinate (R01652). Non-enzymatic.

dTDP-L-Rha biosynthesis, Glc-1P => dTDP-L-Rha (module M00793, complete in this genome)
1) D-Glucose 1-phosphate <=> dTDP-glucose. dTTP + D-Glucose 1-phosphate <=> Diphosphate + dTDP-glucose (R02328, EC 2.7.7.24). Catalysed by glucose-1-phosphate thymidylyltransferase: rfbA (BTN_244).
2) dTDP-glucose <=> dTDP-4-oxo-6-deoxy-D-glucose. dTDP-glucose <=> dTDP-4-oxo-6-deoxy-D-glucose + H2O (R06513, EC 4.2.1.46). Catalysed by dTDP-glucose 4,6-dehydratase: rfbB (BTN_245).
3) dTDP-4-oxo-6-deoxy-D-glucose <=> dTDP-4-dehydro-beta-L-rhamnose (R06514, EC 5.1.3.13). Catalysed by dTDP-4-dehydrorhamnose 3,5-epimerase: rfbC (BTN_243).
4) dTDP-4-dehydro-beta-L-rhamnose <=> dTDP-L-rhamnose. dTDP-L-rhamnose + NADP+ <=> dTDP-4-dehydro-beta-L-rhamnose + NADPH + H+ (R02777, EC 1.1.1.133). Catalysed by dTDP-4-dehydrorhamnose reductase: rfbD (BTN_242).

Phenylalanine biosynthesis, chorismate => phenylpyruvate => phenylalanine (module M00024, complete in this genome)
1) Chorismate <=> Prephenate (R01715, EC 5.4.99.5). Catalysed by chorismate mutase: BTN_119; chorismate mutase / prephenate dehydratase: pheA (BTN_80).
2) Prephenate <=> Phenylpyruvate. Prephenate <=> Phenylpyruvate + H2O + CO2 (R01373, EC 4.2.1.51, 4.2.1.91). Catalysed by cyclohexadienyl dehydratase: pheC (BTN_985); chorismate mutase / prephenate dehydratase: pheA.
3) Phenylpyruvate <=> L-Phenylalanine. L-Phenylalanine + 2-Oxoglutarate <=> Phenylpyruvate + L-Glutamate (R00694, EC 2.6.1.57, 2.6.1.9). Catalysed by histidinol-phosphate aminotransferase: hisC; aromatic-amino-acid transaminase: tyrB (BTN_4005), BTN_4440, tyrB (BTN_4691).

Riboflavin biosynthesis, plants and bacteria, GTP => riboflavin/FMN/FAD (module M00125, partly present)
1) GTP <=> 2,5-Diamino-6-(5-phospho-D-ribosylamino)pyrimidin-4(3H)-one. GTP + 4 H2O <=> Formate + 2,5-Diamino-6-(5-phospho-D-ribosylamino)pyrimidin-4(3H)-one + 2 Orthophosphate (R00425, EC 3.5.4.25). Catalysed by GTP cyclohydrolase II: ribA (BTN_3411), BTN_3648; 3,4-dihydroxy 2-butanone 4-phosphate synthase / GTP cyclohydrolase II: ribB (BTN_182).
2) 2,5-Diamino-6-(5-phospho-D-ribosylamino)pyrimidin-4(3H)-one <=> 5-Amino-6-(5'-phosphoribosylamino)uracil. 2,5-Diamino-6-(5-phospho-D-ribosylamino)pyrimidin-4(3H)-one + H2O <=> 5-Amino-6-(5'-phosphoribosylamino)uracil + Ammonia (R03459, EC 3.5.4.26). Catalysed by diaminohydroxyphosphoribosylaminopyrimidine deaminase / 5-amino-6-(5-phosphoribosylamino)uracil reductase: ribD (BTN_177), ribD (BTN_3652).
3) 5-Amino-6-(5'-phosphoribosylamino)uracil <=> 5-Amino-6-(5'-phospho-D-ribitylamino)uracil. 5-Amino-6-(5'-phospho-D-ribitylamino)uracil + NADP+ <=> 5-Amino-6-(5'-phosphoribosylamino)uracil + NADPH + H+ (R03458, EC 1.1.1.193). Catalysed by diaminohydroxyphosphoribosylaminopyrimidine deaminase / 5-amino-6-(5-phosphoribosylamino)uracil reductase: ribD.
4) 5-Amino-6-(5'-phospho-D-ribitylamino)uracil <=> 5-Amino-6-(1-D-ribitylamino)uracil. Reaction R07280. No gene is listed for this step.
5) New starting compound: D-Ribulose 5-phosphate <=> L-3,4-Dihydroxybutan-2-one 4-phosphate. D-Ribulose 5-phosphate <=> L-3,4-Dihydroxybutan-2-one 4-phosphate + Formate (R07281, EC 4.1.99.12). Catalysed by 3,4-dihydroxy 2-butanone 4-phosphate synthase: ribB (BTN_1607); 3,4-dihydroxy 2-butanone 4-phosphate synthase / GTP cyclohydrolase II: ribB.
6) 5-Amino-6-(1-D-ribitylamino)uracil + L-3,4-Dihydroxybutan-2-one 4-phosphate <=> 6,7-Dimethyl-8-(D-ribityl)lumazine. 5-Amino-6-(1-D-ribitylamino)uracil + L-3,4-Dihydroxybutan-2-one 4-phosphate <=> 6,7-Dimethyl-8-(D-ribityl)lumazine + 2 H2O + Orthophosphate (R04457, EC 2.5.1.78). Catalysed by 6,7-dimethyl-8-ribityllumazine synthase: ribH (BTN_183).
7) 6,7-Dimethyl-8-(D-ribityl)lumazine <=> Riboflavin. 2 6,7-Dimethyl-8-(D-ribityl)lumazine <=> Riboflavin + 5-Amino-6-(1-D-ribitylamino)uracil (R00066, EC 2.5.1.9). Catalysed by riboflavin synthase: ribE (BTN_178).
8) Riboflavin <=> FMN. ATP + Riboflavin <=> ADP + FMN (R00549, EC 2.7.1.26). Catalysed by riboflavin kinase / FMN adenylyltransferase: ribF (BTN_1779).
9) FMN <=> FAD. ATP + FMN <=> Diphosphate + FAD (R00161, EC 2.7.7.2). Catalysed by riboflavin kinase / FMN adenylyltransferase: ribF.

C5 isoprenoid biosynthesis, non-mevalonate pathway (module M00096, partly present)
1) D-Glyceraldehyde 3-phosphate + Pyruvate <=> 1-Deoxy-D-xylulose 5-phosphate. Pyruvate + D-Glyceraldehyde 3-phosphate <=> 1-Deoxy-D-xylulose 5-phosphate + CO2 (R05636, EC 2.2.1.7). Catalysed by 1-deoxy-D-xylulose-5-phosphate synthase: dxs (BTN_5395).
2) 1-Deoxy-D-xylulose 5-phosphate <=> 2-C-Methyl-D-erythritol 4-phosphate. 2-C-Methyl-D-erythritol 4-phosphate + NADP+ <=> 1-Deoxy-D-xylulose 5-phosphate + NADPH + H+ (R05688, EC 1.1.1.267). Catalysed by 1-deoxy-D-xylulose-5-phosphate reductoisomerase: dxr (BTN_3050).
3) 2-C-Methyl-D-erythritol 4-phosphate <=> 4-(Cytidine 5'-diphospho)-2-C-methyl-D-erythritol. 2-C-Methyl-D-erythritol 4-phosphate + CTP <=> 4-(Cytidine 5'-diphospho)-2-C-methyl-D-erythritol + Diphosphate (R05633, EC 2.7.7.60). Catalysed by 2-C-methyl-D-erythritol 4-phosphate cytidylyltransferase: ispD (BTN_2995).
4) 4-(Cytidine 5'-diphospho)-2-C-methyl-D-erythritol <=> 2-Phospho-4-(cytidine 5'-diphospho)-2-C-methyl-D-erythritol. 4-(Cytidine 5'-diphospho)-2-C-methyl-D-erythritol + ATP <=> 2-Phospho-4-(cytidine 5'-diphospho)-2-C-methyl-D-erythritol + ADP (R05634, EC 2.7.1.148). Catalysed by 4-diphosphocytidyl-2-C-methyl-D-erythritol kinase: ispE (BTN_1488).
5) 2-Phospho-4-(cytidine 5'-diphospho)-2-C-methyl-D-erythritol <=> 2-C-Methyl-D-erythritol 2,4-cyclodiphosphate. 2-Phospho-4-(cytidine 5'-diphospho)-2-C-methyl-D-erythritol <=> 2-C-Methyl-D-erythritol 2,4-cyclodiphosphate + CMP (R05637, EC 4.6.1.12). Catalysed by 2-C-methyl-D-erythritol 2,4-cyclodiphosphate synthase: ispF (BTN_2994).
6) 2-C-Methyl-D-erythritol 2,4-cyclodiphosphate <=> 1-Hydroxy-2-methyl-2-butenyl 4-diphosphate. 2-C-Methyl-D-erythritol 2,4-cyclodiphosphate + 2 Reduced ferredoxin <=> 1-Hydroxy-2-methyl-2-butenyl 4-diphosphate + H2O + 2 Oxidized ferredoxin (R08689, EC 1.17.7.1). Catalysed by (E)-4-hydroxy-3-methylbut-2-enyl-diphosphate synthase: ispG (BTN_2857). Alternatively: 1-Hydroxy-2-methyl-2-butenyl 4-diphosphate + H2O + Oxidized flavodoxin <=> 2-C-Methyl-D-erythritol 2,4-cyclodiphosphate + Reduced flavodoxin (R10859, EC 1.17.7.3). Catalysed by (E)-4-hydroxy-3-methylbut-2-enyl-diphosphate synthase: ispG.
7) 1-Hydroxy-2-methyl-2-butenyl 4-diphosphate <=> Isopentenyl diphosphate. 1-Hydroxy-2-methyl-2-butenyl 4-diphosphate + 2 Reduced ferredoxin + 2 H+ <=> Isopentenyl diphosphate + 2 Oxidized ferredoxin + H2O (R05884, EC 1.17.7.4). Catalysed by 4-hydroxy-3-methylbut-2-en-1-yl diphosphate reductase: ispH (BTN_1791), ispH (BTN_4657).
8) Isopentenyl diphosphate <=> Dimethylallyl diphosphate. Reaction R01123. No gene is listed for this step.

Lysine biosynthesis, DAP aminotransferase pathway, aspartate => lysine (module M00527, partly present)
1) L-Aspartate <=> 4-Phospho-L-aspartate. Reaction R00480 (BTN_3138), as in step 1 of module M00018.
2) 4-Phospho-L-aspartate <=> L-Aspartate 4-semialdehyde. Reaction R02291 (asd), as in step 2 of module M00018.
3) L-Aspartate 4-semialdehyde <=> (2S,4S)-4-Hydroxy-2,3,4,5-tetrahydrodipicolinate. L-Aspartate 4-semialdehyde + Pyruvate <=> (2S,4S)-4-Hydroxy-2,3,4,5-tetrahydrodipicolinate + H2O (R10147, EC 4.3.3.7). Catalysed by 4-hydroxy-tetrahydrodipicolinate synthase: dapA (BTN_1336), BTN_1809, dapA (BTN_3158).
